One subsystem of Lactobacillus iners AB-1 (Tjmoutinho/Lactobacillus), a genome-scale metabolic model of Lactobacillus iners: 3 reactions.
The model file names no subsystems; reactions are grouped by the subsystem or pathway that their identifiers have in BiGG, VMH, KEGG or MetaCyc, so a group may be only a fragment of its pathway.

- L-2-Amino-6-oxopimelate => H2O + H+ + tetrahydrodipicolinate in the cytosol. rxn03012 (EC 3.5.99.-), no gene assigned.
- ATP + meso-2,6-Diaminopimelate + UDP-N-acetylmuramoyl-L-alanyl-D-glutamate => ADP + Phosphate + H+ + UDP-N-acetylmuramoyl-L-alanyl-D-gamma-glutamyl-meso-2-6-diaminopimelate in the cytosol. UDP-N-acetylmuramoyl-L-alanyl-D-glutamate:(L)-meso-2,6-diaminoheptanedioate gamma-ligase (ADP-forming) (EC 6.3.2.13), no gene assigned.
- ATP + Ala-Ala + UDP-N-acetylmuramoyl-L-alanyl-D-gamma-glutamyl-meso-2-6-diaminopimelate => ADP + Phosphate + H+ + UDP-N-acetylmuramoyl-L-alanyl-D-glutamyl-6-carboxy-L-lysyl-D-alanyl- D-alanine in the cytosol. UDP-N-acetylmuramoyl-L-alanyl-D-glutamyl-meso-2,6-diaminoheptanedioate:D-alanyl-D-alanine ligase(ADP-forming) (EC 6.3.2.10, 6.3.2.15), no gene assigned.

Subsystem: Lysine biosynthesis